Cholesterol biosynthesis 2 in Homo sapiens
Subsystem of blankName (QuantitativeBiology/ai-hackathon-humangem), a genome-scale metabolic model of Homo sapiens. It holds 4 reactions and 3 genes.

reaction | equation | compartment | EC | gene rule | PMID
lanosterol D24-reductase | 5alpha-cholesta-7,24-dien-3beta-ol + H+ + NADPH => lathosterol + NADP+ | cytosol | 1.3.1.72 | DHCR24 | 7946524
lathosterol,ferrocytochrome b5:oxygen oxidoreductase 5,6-dehydrogenating | H+ + lathosterol + NADH + O2 => 2 H2O + NAD+ + provitamin D3 | cytosol | 1.14.21.6 | SC5D | 11731337, 7946524
cholesterol:NADP+ delta7-oxidoreductase | H+ + NADPH + provitamin D3 => cholesterol + NADP+ | cytosol | 1.3.1.21 | DHCR7 | 15670717, 7946524, 9465114
lathosterol,ferrocytochrome b5:oxygen oxidoreductase 5,6-dehydrogenating | H+ + lathosterol + NADPH + O2 => 2 H2O + NADP+ + provitamin D3 | cytosol | 1.14.21.6 | SC5D | 11731337, 7946524

Genes: DHCR24, SC5D, DHCR7